Biosynthesis of cofactors - Geobacillus sp. LC300 (part 2 of 2)
KEGG pathway gel01240
Organism: Geobacillus sp. LC300 (Prokaryotes > Bacteria > Bacilli > Geobacillus)
Genes are placed on KEGG's reference pathway by orthology. The organism may not use every step.
Only part of this genome's gene assignments is listed here.

De novo pyrimidine biosynthesis, glutamine (+ PRPP) => UMP (module M00051, partly present)
Step 6: Orotidine 5'-phosphate => UMP. Orotidine 5'-phosphate <=> UMP + CO2 (R00965, EC 4.1.1.23). Catalysed by orotidine-5'-phosphate decarboxylase: IB49_16020.

Menaquinone biosynthesis, chorismate (+ polyprenyl-PP) => menaquinol (module M00116, partly present)
Step 1: Chorismate <=> Isochorismate. Reaction R01717.
Step 2: Isochorismate => 2-Succinyl-5-enolpyruvyl-6-hydroxy-3-cyclohexene-1-carboxylate. Reaction R08165.
Step 3: 2-Succinyl-5-enolpyruvyl-6-hydroxy-3-cyclohexene-1-carboxylate => (1R,6R)-6-Hydroxy-2-succinylcyclohexa-2,4-diene-1-carboxylate. 2-Succinyl-5-enolpyruvyl-6-hydroxy-3-cyclohexene-1-carboxylate <=> (1R,6R)-6-Hydroxy-2-succinylcyclohexa-2,4-diene-1-carboxylate + Pyruvate (R08166, EC 4.2.99.20). Catalysed by 2-succinyl-6-hydroxy-2,4-cyclohexadiene-1-carboxylate synthase: IB49_06255.
Step 4: (1R,6R)-6-Hydroxy-2-succinylcyclohexa-2,4-diene-1-carboxylate => 2-Succinylbenzoate. 2-Succinylbenzoate + H2O <=> (1R,6R)-6-Hydroxy-2-succinylcyclohexa-2,4-diene-1-carboxylate (R04031, EC 4.2.1.113). Catalysed by o-succinylbenzoate synthase: IB49_14910.
Step 5: 2-Succinylbenzoate => 2-Succinylbenzoyl-CoA. ATP + 2-Succinylbenzoate + CoA <=> AMP + Diphosphate + 2-Succinylbenzoyl-CoA (R04030, EC 6.2.1.26). Catalysed by o-succinylbenzoate---CoA ligase: IB49_06240.
Step 6: 2-Succinylbenzoyl-CoA => 1,4-Dihydroxy-2-naphthoyl-CoA. 2-Succinylbenzoyl-CoA <=> 1,4-Dihydroxy-2-naphthoyl-CoA + H2O (R07263, EC 4.1.3.36). Catalysed by naphthoate synthase: IB49_06250.
Step 7: 1,4-Dihydroxy-2-naphthoyl-CoA => 1,4-Dihydroxy-2-naphthoate. Reaction R07262.
Step 8: 1,4-Dihydroxy-2-naphthoate + all-trans-Polyprenyl diphosphate => Demethylmenaquinol. all-trans-Polyprenyl diphosphate + 1,4-Dihydroxy-2-naphthoate <=> Demethylmenaquinol + Diphosphate + CO2 (R10757, EC 2.5.1.74). Catalysed by 1,4-dihydroxy-2-naphthoate polyprenyltransferase: IB49_06270.
Step 9: Demethylmenaquinol => Menaquinol. Demethylmenaquinol + S-Adenosyl-L-methionine <=> Menaquinol + S-Adenosyl-L-homocysteine (R09736, EC 2.1.1.163). Catalysed by demethylmenaquinone methyltransferase / 2-methoxy-6-polyprenyl-1,4-benzoquinol methylase: IB49_02830.

Tetrahydrofolate biosynthesis, mediated by ribA and trpF, GTP => THF (module M00840, partly present)
Step 1: GTP => 2,5-Diamino-6-(5-phospho-D-ribosylamino)pyrimidin-4(3H)-one. Reaction R00425 (IB49_03265), as in step 1 of module M00125.
Step 2: 2,5-Diamino-6-(5-phospho-D-ribosylamino)pyrimidin-4(3H)-one => Dihydroneopterin phosphate. Reaction R11072.
Step 3: Dihydroneopterin phosphate => 7,8-Dihydroneopterin. Reaction R04621.
Step 4: 7,8-Dihydroneopterin => 6-(Hydroxymethyl)-7,8-dihydropterin. 7,8-Dihydroneopterin <=> Glycolaldehyde + 6-(Hydroxymethyl)-7,8-dihydropterin (R03504, EC 4.1.2.25). Catalysed by 7,8-dihydroneopterin aldolase/epimerase/oxygenase: IB49_10570.
Step 5: 6-(Hydroxymethyl)-7,8-dihydropterin => 6-Hydroxymethyl-7,8-dihydropterin diphosphate. ATP + 6-(Hydroxymethyl)-7,8-dihydropterin <=> AMP + 6-Hydroxymethyl-7,8-dihydropterin diphosphate (R03503, EC 2.7.6.3). Catalysed by 2-amino-4-hydroxy-6-hydroxymethyldihydropteridine diphosphokinase: IB49_10575.
Step 6: From the product of step 4: 6-(Hydroxymethyl)-7,8-dihydropterin => Dihydropteroate. 6-(Hydroxymethyl)-7,8-dihydropterin + 4-Aminobenzoate <=> Dihydropteroate + H2O (R03066, EC 2.5.1.15). Catalysed by dihydropteroate synthase: IB49_10565.
Step 7: From the product of step 5: 6-Hydroxymethyl-7,8-dihydropterin diphosphate => Dihydropteroate. 6-Hydroxymethyl-7,8-dihydropterin diphosphate + 4-Aminobenzoate <=> Diphosphate + Dihydropteroate (R03067, EC 2.5.1.15). Catalysed by dihydropteroate synthase: IB49_10565.
Step 8: Dihydropteroate => Dihydrofolate. Reaction R02237.
Step 9: Dihydrofolate <=> Tetrahydrofolate. Tetrahydrofolate + NAD+ <=> Dihydrofolate + NADH + H+ (R00936, EC 1.5.1.3). Catalysed by dihydrofolate reductase: IB49_00910. Alternatively: Tetrahydrofolate + NADP+ <=> Dihydrofolate + NADPH + H+ (R00939, EC 1.5.1.3). Catalysed by dihydrofolate reductase: IB49_00910.

Pantothenate biosynthesis, valine/L-aspartate => pantothenate (module M00119, partly present)
Step 1: L-Valine <=> 3-Methyl-2-oxobutanoic acid. L-Valine + 2-Oxoglutarate <=> 3-Methyl-2-oxobutanoic acid + L-Glutamate (R01214, EC 2.6.1.42). Catalysed by branched-chain amino acid aminotransferase: IB49_05190.
Step 2: 3-Methyl-2-oxobutanoic acid => 2-Dehydropantoate. 5,10-Methylenetetrahydrofolate + 3-Methyl-2-oxobutanoic acid + H2O <=> Tetrahydrofolate + 2-Dehydropantoate (R01226, EC 2.1.2.11). Catalysed by 3-methyl-2-oxobutanoate hydroxymethyltransferase: IB49_02660.
Step 3: 2-Dehydropantoate => (R)-Pantoate. Reaction R02472.
Step 4: New starting compound: L-Aspartate => beta-Alanine. L-Aspartate <=> beta-Alanine + CO2 (R00489, EC 4.1.1.11). Catalysed by aspartate 1-decarboxylase: IB49_02650.
Step 5: (R)-Pantoate + beta-Alanine => Pantothenate. ATP + (R)-Pantoate + beta-Alanine <=> AMP + Diphosphate + Pantothenate (R02473, EC 6.3.2.1). Catalysed by pantoate--beta-alanine ligase: IB49_02655.

Molybdenum cofactor biosynthesis, GTP => molybdenum cofactor (module M00880, partly present)
Step 1: GTP => (8S)-3',8-Cyclo-7,8-dihydroguanosine 5'-triphosphate. GTP + S-Adenosyl-L-methionine + Reduced acceptor <=> (8S)-3',8-Cyclo-7,8-dihydroguanosine 5'-triphosphate + 5'-Deoxyadenosine + L-Methionine + Acceptor (R09394, EC 4.1.99.22). Catalysed by GTP 3',8-cyclase: IB49_14200.
Step 2: (8S)-3',8-Cyclo-7,8-dihydroguanosine 5'-triphosphate => Precursor Z. (8S)-3',8-Cyclo-7,8-dihydroguanosine 5'-triphosphate + H2O <=> Precursor Z + Diphosphate (R11372, EC 4.6.1.17). Catalysed by cyclic pyranopterin monophosphate synthase: IB49_11565.
Step 3: Precursor Z => Molybdopterin. Reaction R09395.
Step 4: Molybdopterin => Adenylated molybdopterin. ATP + Molybdopterin <=> Diphosphate + Adenylated molybdopterin (R09726, EC 2.7.7.75). Catalysed by molybdopterin adenylyltransferase: IB49_05695.
Step 5: Adenylated molybdopterin => Molybdoenzyme molybdenum cofactor. Adenylated molybdopterin + Molybdate <=> Molybdoenzyme molybdenum cofactor + AMP + H2O (R09735, EC 2.10.1.1). Catalysed by molybdopterin molybdotransferase: IB49_14215.

C1-unit interconversion, prokaryotes (module M00140, partly present)
Step 1: Tetrahydrofolate => 5,10-Methylenetetrahydrofolate. 5,10-Methylenetetrahydrofolate + Glycine + H2O <=> Tetrahydrofolate + L-Serine (R00945, EC 2.1.2.1). Catalysed by glycine hydroxymethyltransferase: IB49_09390.
Step 2: 5,10-Methylenetetrahydrofolate <=> 5,10-Methenyltetrahydrofolate. 5,10-Methylenetetrahydrofolate + NADP+ <=> 5,10-Methenyltetrahydrofolate + NADPH (R01220, EC 1.5.1.5). Catalysed by methylenetetrahydrofolate dehydrogenase (NADP+) / methenyltetrahydrofolate cyclohydrolase: IB49_03775.
Step 3: 5,10-Methenyltetrahydrofolate <=> 10-Formyltetrahydrofolate. 5,10-Methenyltetrahydrofolate + H2O <=> 10-Formyltetrahydrofolate + H+ (R01655, EC 3.5.4.9). Catalysed by methylenetetrahydrofolate dehydrogenase (NADP+) / methenyltetrahydrofolate cyclohydrolase: IB49_03775.
Step 4: 10-Formyltetrahydrofolate => Tetrahydrofolate. Reaction R00943.

Coenzyme A biosynthesis, pantothenate => CoA (module M00120, partly present)
Step 1: Pantothenate => D-4'-Phosphopantothenate. ATP + Pantothenate <=> ADP + D-4'-Phosphopantothenate (R03018, EC 2.7.1.33). Catalysed by type III pantothenate kinase: IB49_10535.
Step 2: D-4'-Phosphopantothenate => (R)-4'-Phosphopantothenoyl-L-cysteine. Reaction R04230 or R04231.
Step 3: (R)-4'-Phosphopantothenoyl-L-cysteine => Pantetheine 4'-phosphate. Reaction R03269.
Step 4: Pantetheine 4'-phosphate => Dephospho-CoA. ATP + Pantetheine 4'-phosphate <=> Diphosphate + Dephospho-CoA (R03035, EC 2.7.7.3). Catalysed by pantetheine-phosphate adenylyltransferase: coaD (IB49_15775).
Step 5: Dephospho-CoA => CoA. ATP + Dephospho-CoA <=> ADP + CoA (R00130, EC 2.7.1.24). Catalysed by dephospho-CoA kinase: IB49_05525.

Lipoic acid biosynthesis, plants and bacteria, octanoyl-ACP => dihydrolipoyl-E2/H (module M00881, partly present)
Step 1: Octanoyl-[acp] => [Lipoyl-carrier protein E2]-N6-octanoyl-L-lysine. Reaction R12427.
Step 2: [Lipoyl-carrier protein E2]-N6-octanoyl-L-lysine => Enzyme N6-(dihydrolipoyl)lysine. [Lipoyl-carrier protein E2]-N6-octanoyl-L-lysine + [Fe-S] cluster scaffold protein carrying a [4Fe-4S]2+ cluster + 2 S-Adenosyl-L-methionine + 2 Reduced [2Fe-2S] ferredoxin + 8 H+ <=> Enzyme N6-(dihydrolipoyl)lysine + [Fe-S] cluster scaffold protein + 2 Hydrogen sulfide + 4 Fe2+ + 2 L-Methionine + 2 5'-Deoxyadenosine + 2 Oxidized [2Fe-2S] ferredoxin (R12423, EC 2.8.1.8). Catalysed by lipoyl synthase: IB49_06975.
Step 3: From the substrate of step 1: Octanoyl-[acp] => [Glycine cleavage system H]-N6-octanoyl-L-lysine. Reaction R12428.
Step 4: [Glycine cleavage system H]-N6-octanoyl-L-lysine => Dihydrolipoylprotein. [Glycine cleavage system H]-N6-octanoyl-L-lysine + [Fe-S] cluster scaffold protein carrying a [4Fe-4S]2+ cluster + 2 S-Adenosyl-L-methionine + 2 Reduced [2Fe-2S] ferredoxin + 8 H+ <=> Dihydrolipoylprotein + [Fe-S] cluster scaffold protein + 2 Hydrogen sulfide + 4 Fe2+ + 2 L-Methionine + 2 5'-Deoxyadenosine + 2 Oxidized [2Fe-2S] ferredoxin (R12424, EC 2.8.1.8). Catalysed by lipoyl synthase: IB49_06975.

Further reactions
Precorrin 2 => Precorrin 3A. S-Adenosyl-L-methionine + Precorrin 2 <=> S-Adenosyl-L-homocysteine + Precorrin 3A + H+ (R03948, EC 2.1.1.130). Catalysed by precorrin-2/cobalt-factor-2 C20-methyltransferase: IB49_01005.
Precorrin 6Y => Precorrin 8X. 2 S-Adenosyl-L-methionine + Precorrin 6Y <=> 2 S-Adenosyl-L-homocysteine + Precorrin 8X + CO2 (R05149, EC 2.1.1.132). Catalysed by precorrin-6B C5,15-methyltransferase / cobalt-precorrin-6B C5,C15-methyltransferase: IB49_01010.
Precorrin 8X <=> Hydrogenobyrinate (R05177, EC 5.4.99.61). Catalysed by precorrin-8X/cobalt-precorrin-8 methylmutase: IB49_01020.
Hydrogenobyrinate => Hydrogenobyrinate a,c diamide. Hydrogenobyrinate + 2 L-Glutamine + 2 ATP + 2 H2O <=> Hydrogenobyrinate a,c diamide + 2 Orthophosphate + 2 L-Glutamate + 2 ADP (R05224, EC 6.3.5.9). Catalysed by cobyrinic acid a,c-diamide synthase: IB49_00990.
Sulfur-carrier protein => Adenylyl-[sulfur-carrier protein]. Sulfur-carrier protein + ATP <=> Adenylyl-[sulfur-carrier protein] + Diphosphate (R07459, EC 2.7.7.73). Catalysed by sulfur carrier protein ThiS adenylyltransferase: IB49_13405.
1-Deoxy-D-xylulose 5-phosphate + Iminoglycine + Thiocarboxy-[sulfur-carrier protein] => 2-[(2R,5Z)-2-Carboxy-4-methylthiazol-5(2H)-ylidene]ethyl phosphate. 1-Deoxy-D-xylulose 5-phosphate + Iminoglycine + Thiocarboxy-[sulfur-carrier protein] <=> 2-[(2R,5Z)-2-Carboxy-4-methylthiazol-5(2H)-ylidene]ethyl phosphate + Sulfur-carrier protein + 2 H2O (R10247, EC 2.8.1.10). Catalysed by thiazole synthase: IB49_13400.
2-[(2R,5Z)-2-Carboxy-4-methylthiazol-5(2H)-ylidene]ethyl phosphate <=> 2-(2-Carboxy-4-methylthiazol-5-yl)ethyl phosphate (R09977, EC 5.3.99.10). Catalysed by thiazole tautomerase (transcriptional regulator TenI): IB49_13385.
2-Methoxy-6-all-trans-polyprenyl-1,4-benzoquinol => 5-Methoxy-2-methyl-3-(all-trans-polyprenyl)benzene-1,4-diol. S-Adenosyl-L-methionine + 2-Methoxy-6-all-trans-polyprenyl-1,4-benzoquinol <=> S-Adenosyl-L-homocysteine + 5-Methoxy-2-methyl-3-(all-trans-polyprenyl)benzene-1,4-diol (R09737, EC 2.1.1.201). Catalysed by demethylmenaquinone methyltransferase / 2-methoxy-6-polyprenyl-1,4-benzoquinol methylase: IB49_02830.
D-Fructose 6-phosphate => D-Mannose 6-phosphate. D-Mannose 6-phosphate <=> D-Fructose 6-phosphate (R00772, EC 5.3.1.8). Catalysed by mannose-6-phosphate isomerase: IB49_09935.
D-Mannose 1-phosphate => GDP-mannose. GTP + D-Mannose 1-phosphate <=> Diphosphate + GDP-mannose (R00885, EC 2.7.7.13). Catalysed by mannose-1-phosphate guanylyltransferase: IB49_12180.
Sirohydrochlorin => Siroheme. Siroheme + 2 H+ <=> Fe2+ + Sirohydrochlorin (R02864, EC 4.99.1.4). Catalysed by sirohydrochlorin ferrochelatase: IB49_12585.
D-Glucose 1-phosphate => UDP-glucose. UTP + D-Glucose 1-phosphate <=> Diphosphate + UDP-glucose (R00289, EC 2.7.7.9). Catalysed by UTP--glucose-1-phosphate uridylyltransferase: IB49_08890, IB49_09155.
UDP-glucose => UDP-glucuronate. UDP-glucose + H2O + 2 NAD+ <=> UDP-glucuronate + 2 NADH + 2 H+ (R00286, EC 1.1.1.22). Catalysed by UDPglucose 6-dehydrogenase: IB49_09145, IB49_14525.
2-Oxo-3-hydroxy-4-phosphobutanoate <=> O-Phospho-4-hydroxy-L-threonine. O-Phospho-4-hydroxy-L-threonine + 2-Oxoglutarate <=> 2-Oxo-3-hydroxy-4-phosphobutanoate + L-Glutamate (R05085, EC 2.6.1.52). Catalysed by phosphoserine aminotransferase: IB49_13520.
Thiamine => Thiamin diphosphate. ATP + Thiamine <=> AMP + Thiamin diphosphate (R00619, EC 2.7.6.2). Catalysed by thiamine pyrophosphokinase: IB49_16125.
(2R)-O-Phospho-3-sulfolactate => (2R)-3-Sulfolactate. (2R)-O-Phospho-3-sulfolactate + H2O <=> (2R)-3-Sulfolactate + Orthophosphate (R05789, EC 3.1.3.71). Catalysed by 2-phosphosulfolactate phosphatase: IB49_15440.
8-Amino-7-(carboxyamino)nonanoate => Dethiobiotin. 8-Amino-7-(carboxyamino)nonanoate + ATP <=> Dethiobiotin + ADP + Orthophosphate (R12934, EC 6.3.3.3). Catalysed by dethiobiotin synthetase: IB49_07185.
Fe-coproporphyrin III => Heme. Fe-coproporphyrin III + 2 S-Adenosyl-L-methionine <=> Heme + 2 CO2 + 2 5'-Deoxyadenosine + 2 L-Methionine (R12002, EC 1.3.98.6). Catalysed by AdoMet-dependent heme synthase: IB49_14150.
Dihydrolipoylprotein => Enzyme N6-(dihydrolipoyl)lysine. Dihydrolipoylprotein + Lipoyl-carrier protein E2 <=> Glycine cleavage system H + Enzyme N6-(dihydrolipoyl)lysine (R12432, EC 2.3.1.204). Catalysed by lipoyl-[GcvH]:protein N-lipoyltransferase: IB49_09640.
D-Ribose 5-phosphate + D-Glyceraldehyde 3-phosphate + L-Glutamine => Pyridoxal phosphate. D-Ribose 5-phosphate + D-Glyceraldehyde 3-phosphate + L-Glutamine <=> Pyridoxal phosphate + L-Glutamate + 3 H2O + Orthophosphate (R10089, EC 4.3.3.6). Catalysed by pyridoxal 5'-phosphate synthase pdxS subunit: IB49_10225; pyridoxal 5'-phosphate synthase pdxT subunit: IB49_10230.
4-Amino-4-deoxychorismate => 4-Aminobenzoate. 4-Amino-4-deoxychorismate <=> 4-Aminobenzoate + Pyruvate (R05553, EC 4.1.3.38). Catalysed by 4-amino-4-deoxychorismate lyase: IB49_10560.
Heme => Heme O. Heme + H2O + trans,trans-Farnesyl diphosphate <=> Heme O + Diphosphate (R07411, EC 2.5.1.141). Catalysed by heme o synthase: IB49_15685.
Heme O => Heme A. Heme O + H2O + 2 Acceptor <=> Heme A + 2 Reduced acceptor (R07412, EC 1.17.99.9). Catalysed by heme a synthase: IB49_15680.
GTP => 7,8-Dihydroneopterin 3'-triphosphate. GTP + H2O <=> 7,8-Dihydroneopterin 3'-triphosphate + Formate (R00424, EC 3.5.4.16). Catalysed by GTP cyclohydrolase IA: IB49_02845.
7,8-Dihydroneopterin 3'-triphosphate => 6-Pyruvoyltetrahydropterin. 7,8-Dihydroneopterin 3'-triphosphate <=> 6-Pyruvoyltetrahydropterin + Triphosphate (R04286, EC 4.2.3.12). Catalysed by 6-pyruvoyltetrahydropterin/6-carboxytetrahydropterin synthase: IB49_15170.
NAD+ => NADP+. ATP + NAD+ <=> ADP + NADP+ (R00104, EC 2.7.1.23). Catalysed by NAD+ kinase: ppnK (IB49_05820), ppnK (IB49_14470).
Dihydrofolate <=> Folate. Dihydrofolate + NAD+ <=> Folate + NADH + H+ (R02235, EC 1.5.1.3). Catalysed by dihydrofolate reductase: IB49_00910.
Folate => Tetrahydrofolate. Tetrahydrofolate + 2 NAD+ <=> Folate + 2 NADH + 2 H+ (R00937, EC 1.5.1.3). Catalysed by dihydrofolate reductase: IB49_00910.
Folate => Tetrahydrofolate. Tetrahydrofolate + 2 NADP+ <=> Folate + 2 NADPH + 2 H+ (R00940, EC 1.5.1.3). Catalysed by dihydrofolate reductase: IB49_00910.
Dihydrofolate <=> Folate. Dihydrofolate + NADP+ <=> Folate + NADPH + H+ (R02236, EC 1.5.1.3). Catalysed by dihydrofolate reductase: IB49_00910.
UDP-glucuronate <=> UDP-D-galacturonate (R01385, EC 5.1.3.6). Catalysed by UDP-glucuronate 4-epimerase: IB49_05285, IB49_09140.
Thiamine => 5-(2-Hydroxyethyl)-4-methylthiazole + 4-Amino-5-hydroxymethyl-2-methylpyrimidine. Thiamine + H2O <=> 4-Amino-5-hydroxymethyl-2-methylpyrimidine + 5-(2-Hydroxyethyl)-4-methylthiazole + H+ (R02133, EC 3.5.99.2). Catalysed by thiaminase (transcriptional activator TenA): IB49_13365.
5-(2-Hydroxyethyl)-4-methylthiazole => 4-Methyl-5-(2-phosphooxyethyl)thiazole. ATP + 5-(2-Hydroxyethyl)-4-methylthiazole <=> ADP + 4-Methyl-5-(2-phosphooxyethyl)thiazole (R04448, EC 2.7.1.50). Catalysed by hydroxyethylthiazole kinase: IB49_17895.
Enzyme N6-(dihydrolipoyl)lysine <=> Enzyme N6-(lipoyl)lysine. Enzyme N6-(dihydrolipoyl)lysine + NAD+ <=> Enzyme N6-(lipoyl)lysine + NADH + H+ (R07618, EC 1.8.1.4). Catalysed by dihydrolipoyl dehydrogenase: IB49_03685, IB49_15580.
Pyridoxal <=> Pyridoxal phosphate. ATP + Pyridoxal <=> ADP + Pyridoxal phosphate (R00174, EC 2.7.1.35). Catalysed by pyridoxine kinase: IB49_09805.
L-Methionine => S-Adenosyl-L-methionine. Orthophosphate + Diphosphate + S-Adenosyl-L-methionine <=> ATP + L-Methionine + H2O (R00177, EC 2.5.1.6). Catalysed by S-adenosylmethionine synthetase: IB49_06120.
Nicotinate => Nicotinate D-ribonucleotide. Nicotinate D-ribonucleotide + Diphosphate + ADP + Orthophosphate <=> Nicotinate + 5-Phospho-alpha-D-ribose 1-diphosphate + ATP + H2O + H+ (R01724, EC 6.3.4.21). Catalysed by nicotinate phosphoribosyltransferase: IB49_01105.
Cob(I)alamin => Cobamide coenzyme. ATP + Cob(I)alamin <=> Triphosphate + Cobamide coenzyme (R01492, EC 2.5.1.17). Catalysed by cob(I)alamin adenosyltransferase: IB49_03055; cob(I)alamin adenosyltransferase: IB49_00970.
Pyridoxine <=> Pyridoxine phosphate. ATP + Pyridoxine <=> ADP + Pyridoxine phosphate (R01909, EC 2.7.1.35). Catalysed by pyridoxine kinase: IB49_09805.
L-Cysteine => [Enzyme]-S-sulfanylcysteine. [Enzyme]-cysteine + L-Cysteine <=> [Enzyme]-S-sulfanylcysteine + L-Alanine (R07460, EC 2.8.1.7). Catalysed by cysteine desulfurase: IB49_04685, IB49_04870, IB49_05840.
7,8-Dihydrobiopterin => Tetrahydrobiopterin. Tetrahydrobiopterin + NADP+ <=> 7,8-Dihydrobiopterin + NADPH + H+ (R11765, EC 1.5.1.3). Catalysed by dihydrofolate reductase: IB49_00910.

Modules complete in this genome
Adenine ribonucleotide biosynthesis, IMP => ADP,ATP (M00049)
Pyrimidine ribonucleotide biosynthesis, UMP => UDP/UTP,CDP/CTP (M00052)
NAD biosynthesis, aspartate => quinolinate => NAD (M00115)
Biotin biosynthesis, pimeloyl-ACP/CoA => biotin (M00123)
Heme biosynthesis, bacteria, glutamyl-tRNA => coproporphyrin III => heme (M00926)
Pyridoxal phosphate biosynthesis, R5P + glyceraldehyde-3P + glutamine => pyridoxal-P (M00916)
